A KEGG organism pathway
Organism: Marinobacter sp. BSs20148 (Prokaryotes > Bacteria > other Gammaproteobacteria > Marinobacter)
The steps and any description are KEGG's general ones. This genome's genes are matched to them by orthology.

Genes:
* secY (MRBBS_0630): Preprotein translocase subunit secY [K03076]
* secE (MRBBS_0598): Preprotein translocase subunit secE [K03073]
* secG (MRBBS_3340): Protein-export membrane protein secG [K03075]
* secD (MRBBS_1666): Protein translocase subunit SecD [K03072]
* secF (MRBBS_1667): Protein translocase subunit SecF [K03074]
* secDF (MRBBS_0302): Protein translocase subunit SecDF [K12257]
* MRBBS_1665: preprotein translocase, YajC subunit [K03210]
* oxaA (MRBBS_3886): Inner membrane protein oxaA [K03217]
* secA (MRBBS_0782): Protein translocase subunit SecA [K03070; EC 7.4.2.8]
* secB (MRBBS_3218): Protein-export protein secB [K03071]
* ffh (MRBBS_0940): Signal recognition particle protein [K03106; EC 3.6.5.4]
* ftsY (MRBBS_3663): signal recognition particle-docking protein FtsY [K03110]
* tatA (MRBBS_3463): twin-arginine translocation protein, TatA/E family [K03116]
* tatB (MRBBS_3464): Sec-independent protein translocase protein TatB [K03117]
* tatC (MRBBS_3465): Sec-independent protein translocase protein TatC [K03118]
* lepB (MRBBS_2653): Signal peptidase I [K03100; EC 3.4.21.89]
* lspA (MRBBS_0725): Lipoprotein signal peptidase [K03101; EC 3.4.23.36]

The pathway described above: Protein export - Marinobacter sp. BSs20148
KEGG pathway mbs03060
Class: Genetic Information Processing > Folding, sorting and degradation
